Cardiolipin Biosynthesis CL(18:2(9Z,12Z)/20:2(11Z,14Z)/16:0/22:6(4Z,7Z,10Z,13Z,16Z,19Z)) (SMP0657843)

Organism: Rattus norvegicus
Category: Metabolite Pathway / Metabolic

Description
Cardiolipin (CL) is an important component of the inner mitochondrial membrane where it constitutes about 20% of the total lipid composition. It is essential for the optimal function of numerous enzymes that are involved in mitochondrial energy metabolism (Wikipedia). Cardiolipin biosynthesis occurs mainly in the mitochondria, but there also exists an alternative synthesis route for CDP-diacylglycerol that takes place in the endoplasmic reticulum. This second route may supplement this pathway. All membrane-localized enzymes are coloured dark green in the image. First, dihydroxyacetone phosphate (or glycerone phosphate) from glycolysis is used by the cytosolic enzyme glycerol-3-phosphate dehydrogenase [NAD(+)] to synthesize sn-glycerol 3-phosphate. Second, the mitochondrial outer membrane enzyme glycerol-3-phosphate acyltransferase esterifies an acyl-group to the sn-1 position of sn-glycerol 3-phosphate to form 1-acyl-sn-glycerol 3-phosphate (lysophosphatidic acid or LPA). Third, the enzyme 1-acyl-sn-glycerol-3-phosphate acyltransferase converts LPA into phosphatidic acid (PA or 1,2-diacyl-sn-glycerol 3-phosphate) by esterifying an acyl-group to the sn-2 position of the glycerol backbone. PA is then transferred to the inner mitochondrial membrane to continue cardiolipin synthesis. Fourth, magnesium-dependent phosphatidate cytidylyltransferase catalyzes the conversion of PA into CDP-diacylglycerol. Fifth, CDP-diacylglycerol--glycerol-3-phosphate 3-phosphatidyltransferase synthesizes phosphatidylglycerophosphate (PGP). Sixth, phosphatidylglycerophosphatase and protein-tyrosine phosphatase dephosphorylates PGP to form phosphatidylglycerol (PG). Last, cardiolipin synthase catalyzes the synthesis of cardiolipin by transferring a phosphatidyl group from a second CDP-diacylglycerol to PG. It requires a divalent metal cation cofactor.

References
PMID 15057822, PMID 22673903, PMID 15489334, PMID 15632090